Biotin metabolism in Acidithiobacillus ferrooxidans (strain ATCC 23270 / DSM 14882 / NCIB 8455)
Subsystem of Path2Models BMID000000141497, a genome-scale metabolic model of Acidithiobacillus ferrooxidans (strain ATCC 23270 / DSM 14882 / NCIB 8455). It holds 19 reactions and 20 genes.
The model assigns no subsystems; reactions are grouped by the KEGG pathway of their KEGG reaction, so a group may be only a fragment of its pathway. Arrows are two-way because the pipeline did not curate directions.

1. Biotinyl-5'-AMP:apo-[carboxylase] ligase (AMP-forming) (MNXR48741_i), EC 6.3.4.10, 6.3.4.11, 6.3.4.15, 6.3.4.9
   H(+) + AMP + Holo-[carboxylase] ⇌ biotinyl-5'-AMP + Apo-[carboxylase]  (intracellular)
   Genes: AFE_RS02140

2. biotin:CoA ligase (AMP-forming) (MNXR934_i), EC 6.2.1.11, 6.3.4.10, 6.3.4.11, 6.3.4.15, 6.3.4.9
   H(+) + ATP + biotin ⇌ diphosphate(3-) + biotinyl-5'-AMP  (intracellular)
   Genes: AFE_RS02140

3. 6-Carboxyhyxanoate:CoA ligase (AMP-forming) (MNXR1141_i), EC 6.2.1.14
   diphosphate(3-) + AMP + pimeloyl-CoA(5-) ⇌ CoA + pimelate(2-) + ATP  (intracellular)
   Genes: MetaCyc_GH3S_3006_MONOMER

4. 7,8-Diaminononanoate:carbon-dioxide cyclo-ligase (MNXR1455_i), EC 6.3.3.3
   3 H(+) + dethiobiotin(1-) + ADP + phosphate ⇌ 7,8-diaminononanoate cation + CO(2) + ATP  (intracellular)
   Genes: bioD or bioD or MetaCyc_GH3S_246_MONOMER or MetaCyc_GH3S_1671_MONOMER

5. 6-Carboxyhexanoyl-CoA:L-alanine C-carboxyhexanoyltransferase (decarboxylating) (MNXR733_i), EC 2.3.1.47
   H(+) + L-alanine zwitterion + pimeloyl-CoA(5-) ⇌ 8-amino-7-oxononanoic acid zwitterion + CoA + CO(2)  (intracellular)
   Genes: bioF or AFE_RS13790 or MetaCyc_GH3S_3006_MONOMER or MetaCyc_GH3S_243_MONOMER

6. S-Adenosyl-L-methionine:8-amino-7-oxononanoate aminotransferase (MNXR700_i), EC 2.6.1.62
   8-amino-7-oxononanoic acid zwitterion + S-adenosyl-L-methionine ⇌ 7,8-diaminononanoate cation + S-adenosyl-4-methylthio-2-oxobutanoate  (intracellular)
   Genes: bioA or MetaCyc_GH3S_1920_MONOMER

7. RXN-11484.c (MNXR61376_i), EC 2.3.1.47
   8-amino-7-oxononanoic acid zwitterion + CO(2) + holo-[acyl-carrier protein] ⇌ Pimelyl-[acyl-carrier protein] + L-alanine zwitterion  (intracellular)
   Genes: bioF or AFE_RS13790

8. pimelyl-[acyl-carrier protein] methyl ester hydrolase (MNXR9407_i), EC 3.1.1.85
   Pimelyl-[acyl-carrier protein] + methanol ⇌ Pimelyl-[acyl-carrier protein] methyl ester + H2O  (intracellular)
   Genes: bioH

9. pimelyl-[acyl-carrier protein]-methyl-ester:NADP+ oxidoreductase (MNXR61374_i), EC 1.3.1.10
   H(+) + NADPH + Enoylpimeloyl-[acp] methyl ester ⇌ Pimelyl-[acyl-carrier protein] methyl ester + NADP(+)  (intracellular)
   Genes: AFE_RS01980

10. 3-hydroxyglutaryl-[acp]-methyl-ester:NADP+ oxidoreductase (MNXR61368_i), EC 1.1.1.100
   H(+) + NADPH + 3-Ketoglutaryl-[acp] methyl ester ⇌ NADP(+) + 3-Hydroxyglutaryl-[acp] methyl ester  (intracellular)
   Genes: fabG or fabG

11. 3-hydroxyglutaryl-[acp]-methyl-ester hydro-lyase (MNXR61369_i), EC 4.2.1.59
   H2O + Enoylglutaryl-[acp] methyl ester ⇌ 3-Hydroxyglutaryl-[acp] methyl ester  (intracellular)
   Genes: fabZ

12. glutaryl-[acp]-methyl-ester:NADP+ oxidoreductase (MNXR61370_i), EC 1.3.1.10
   H(+) + NADPH + Enoylglutaryl-[acp] methyl ester ⇌ NADP(+) + Glutaryl-[acp] methyl ester  (intracellular)
   Genes: AFE_RS01980

13. glutaryl-[acp]-methyl-ester:malonyl-[acyl-carrier protein] C-acyltransferase (decarboxylating) (MNXR61371_i), EC 2.3.1.179, 2.3.1.41
   CO(2) + holo-[acyl-carrier protein] + 3-Ketopimeloyl-[acp] methyl ester ⇌ carboxyacetyl-[acyl-carrier protein] + Glutaryl-[acp] methyl ester  (intracellular)
   Genes: AFE_RS03760 or fabF

14. S-adenosyl-L-methionine:malonyl-CoA O-methyltransferase (MNXR61181_i), EC 2.1.1.197
   H(+) + S-adenosyl-L-homocysteine + Malonyl-[acp] methyl ester ⇌ S-adenosyl-L-methionine + carboxyacetyl-[acyl-carrier protein]  (intracellular)
   Genes: bioC

15. dethiobiotin:sulfur sulfurtransferase (MNXR59220_i), EC 2.8.1.6
   2 H(+) + dethiobiotin(1-) + 2 S-adenosyl-L-methionine + 2 e(-) + a sulfur acceptor ⇌ biotin + 2 5'-deoxyadenosine + 2 L-methionine zwitterion  (intracellular)
   Genes: bioB or AFE_RS11640

16. malonyl-[acyl-carrier protein]-methyl-ester:malonyl-[acyl-carrier protein] C-acyltransferase (MNXR61367_i), EC 2.3.1.179, 2.3.1.41
   CO(2) + holo-[acyl-carrier protein] + 3-Ketoglutaryl-[acp] methyl ester ⇌ carboxyacetyl-[acyl-carrier protein] + Malonyl-[acp] methyl ester  (intracellular)
   Genes: AFE_RS03760 or fabF

17. 3-hydroxypimeloyl-[acp]-methyl-ester:NADP+ oxidoreductase (MNXR61372_i), EC 1.1.1.100
   H(+) + NADPH + 3-Ketopimeloyl-[acp] methyl ester ⇌ NADP(+) + 3-Hydroxypimeloyl-[acp] methyl ester  (intracellular)
   Genes: fabG or fabG

18. 3-hydroxypimeloyl-[acp]-methyl-ester hydro-lyase (MNXR61373_i), EC 4.2.1.59
   H2O + Enoylpimeloyl-[acp] methyl ester ⇌ 3-Hydroxypimeloyl-[acp] methyl ester  (intracellular)
   Genes: fabZ

19. R04869 (MNXR59728_i), EC 3.4.-.-
   2 H2O + Holo-[carboxylase] ⇌ Biocytin + 2 a peptide  (intracellular)
   Genes: AFE_RS12490

Genes: AFE_RS02140, bioB, AFE_RS11640, bioD, MetaCyc_GH3S_246_MONOMER, MetaCyc_GH3S_1671_MONOMER, bioA, MetaCyc_GH3S_1920_MONOMER, AFE_RS12490, bioF, AFE_RS13790, MetaCyc_GH3S_3006_MONOMER, MetaCyc_GH3S_243_MONOMER, bioH, bioC, fabG, fabZ, AFE_RS01980, AFE_RS03760, fabF